A KEGG organism pathway
Organism: Afipia carboxidovorans OM5 (Goettingen) (Prokaryotes > Bacteria > Alphaproteobacteria > Afipia)
Genes are placed on KEGG's reference pathway by orthology. The organism may not use every step.

Reactions:
Propenoyl-CoA <=> 3-Hydroxypropionyl-CoA. 3-Hydroxypropionyl-CoA <=> Propenoyl-CoA + H2O (R03045, EC 4.2.1.17). Catalysed by 3-hydroxyacyl-CoA dehydrogenase / enoyl-CoA hydratase / 3-hydroxybutyryl-CoA epimerase: fadJ (OCA5_c27450).
3-Oxopropanoate => Acetyl-CoA. 3-Oxopropanoate + CoA + NAD+ <=> Acetyl-CoA + CO2 + NADH + H+ (R00705, EC 1.2.1.18, 1.2.1.27). Catalysed by malonate-semialdehyde dehydrogenase (acetylating) / methylmalonate-semialdehyde dehydrogenase: iolA (OCA5_c06330), mmsA (OCA5_c11920).
3-Oxopropanoate => Acetyl-CoA. 3-Oxopropanoate + CoA + NADP+ <=> Acetyl-CoA + CO2 + NADPH + H+ (R00706, EC 1.2.1.18). Catalysed by malonate-semialdehyde dehydrogenase (acetylating) / methylmalonate-semialdehyde dehydrogenase: iolA, mmsA.
(S)-Methylmalonyl-CoA <=> (R)-Methylmalonyl-CoA. (R)-Methylmalonyl-CoA <=> (S)-Methylmalonyl-CoA (R02765, EC 5.1.99.1). Catalysed by methylmalonyl-CoA/ethylmalonyl-CoA epimerase: OCA5_c20820.
Oxaloacetate + Propanoyl-CoA <=> 2-Methylcitrate. 2-Methylcitrate + CoA <=> Propanoyl-CoA + Oxaloacetate + H2O (R00931, EC 2.3.3.5). Catalysed by 2-methylcitrate synthase: prpC (OCA5_c10230).
2-Methylcitrate => (Z)-But-2-ene-1,2,3-tricarboxylate. 2-Methylcitrate <=> (Z)-But-2-ene-1,2,3-tricarboxylate + H2O (R04424, EC 4.2.1.79). Catalysed by 2-methylcitrate dehydratase: prpD2 (OCA5_c10220).
(Z)-But-2-ene-1,2,3-tricarboxylate <=> (2S,3R)-3-Hydroxybutane-1,2,3-tricarboxylate. (2S,3R)-3-Hydroxybutane-1,2,3-tricarboxylate <=> (Z)-But-2-ene-1,2,3-tricarboxylate + H2O (R04425, EC 4.2.1.99). Catalysed by aconitate hydratase A / 2-methylisocitrate dehydratase: acnA (OCA5_c33730).
(2S,3R)-3-Hydroxybutane-1,2,3-tricarboxylate <=> Succinate. (2S,3R)-3-Hydroxybutane-1,2,3-tricarboxylate <=> Pyruvate + Succinate (R00409, EC 4.1.3.30). Catalysed by isocitrate/methylisocitrate lyase: aceA (OCA5_c10710); methylisocitrate lyase: prpB (OCA5_c10240).
Propanoyl-CoA <=> Propionyladenylate. Propionyladenylate + CoA <=> AMP + Propanoyl-CoA (R00926, EC 6.2.1.1, 6.2.1.17). Catalysed by acetyl-CoA synthetase: acsA (OCA5_c01950); propionyl-CoA synthetase: OCA5_c07820.
Propionyladenylate <=> Propanoate. ATP + Propanoate <=> Diphosphate + Propionyladenylate (R01354, EC 6.2.1.1, 6.2.1.17). Catalysed by acetyl-CoA synthetase: acsA; propionyl-CoA synthetase: OCA5_c07820.
Propanoyl phosphate <=> Propanoyl-CoA. Propanoyl-CoA + Orthophosphate <=> Propanoyl phosphate + CoA (R00921, EC 2.3.1.8). Catalysed by phosphate acetyltransferase: OCA5_c13270, pta (OCA5_c30860).
Enzyme N6-(dihydrolipoyl)lysine => Enzyme N6-(lipoyl)lysine. Enzyme N6-(dihydrolipoyl)lysine + NAD+ <=> Enzyme N6-(lipoyl)lysine + NADH + H+ (R07618, EC 1.8.1.4). Catalysed by dihydrolipoyl dehydrogenase: lpd1 (OCA5_c17520), lpd2 (OCA5_c33590).
Propanoate <=> Propanoyl phosphate. ATP + Propanoate <=> ADP + Propanoyl phosphate (R01353, EC 2.7.2.1). Catalysed by acetate kinase: ackA (OCA5_c30850).
Propenoyl-CoA => Propanoyl-CoA. Propanoyl-CoA + NADP+ <=> Propenoyl-CoA + NADPH + H+ (R00919, EC 1.3.1.-). Catalysed by acrylyl-CoA reductase (NADPH): yhdH (OCA5_c11430).
3-Oxopropanoate <=> beta-Alanine. L-Alanine + 3-Oxopropanoate <=> Pyruvate + beta-Alanine (R00907, EC 2.6.1.18). Catalysed by beta-alanine--pyruvate transaminase: OCA5_c08870.
Acetyl-CoA => Malonyl-CoA. ATP + Acetyl-CoA + HCO3- <=> ADP + Orthophosphate + Malonyl-CoA (R00742, EC 6.4.1.2). Catalysed by acetyl-CoA carboxylase, biotin carboxylase subunit: OCA5_c20450; acetyl-CoA carboxylase carboxyl transferase subunit alpha: accA (OCA5_c04300); acetyl-CoA carboxylase carboxyl transferase subunit beta: accD (OCA5_c00550); acetyl-CoA carboxylase biotin carboxyl carrier protein: OCA5_c20440.
Malonyl-CoA => Acetyl-CoA. Malonyl-CoA <=> Acetyl-CoA + CO2 (R00233, EC 4.1.1.9). Catalysed by malonyl-CoA decarboxylase: OCA5_c00070, OCA5_c12700.
(S)-Methylmalonate semialdehyde => Propanoyl-CoA. (S)-Methylmalonate semialdehyde + CoA + NAD+ <=> Propanoyl-CoA + CO2 + NADH + H+ (R00935, EC 1.2.1.27). Catalysed by malonate-semialdehyde dehydrogenase (acetylating) / methylmalonate-semialdehyde dehydrogenase: iolA, mmsA.
Succinate <=> Succinyl-CoA. ATP + Succinate + CoA <=> ADP + Orthophosphate + Succinyl-CoA (R00405, EC 6.2.1.5). Catalysed by succinyl-CoA synthetase alpha subunit: sucD2 (OCA5_c13360), sucD3 (OCA5_c14960), sucD4 (OCA5_c15060); succinyl-CoA synthetase beta subunit: sucC1 (OCA5_c13350), sucC2 (OCA5_c14950), sucC3 (OCA5_c15070).

Name of this pathway: Propanoate metabolism - Afipia carboxidovorans OM5 (Goettingen)
KEGG pathway ocg00640
Class: Metabolism > Carbohydrate metabolism

Modules complete in this genome:
Methylcitrate cycle (M00982)
